Cardiolipin Biosynthesis CL(11:0/a-17:0/i-18:0/23:0) (SMP0260936)

Organism: Mus musculus
Category: Metabolite Pathway / Metabolic

Summary:
Cardiolipin (CL) is an important component of the inner mitochondrial membrane where it constitutes about 20% of the total lipid composition. It is essential for the optimal function of numerous enzymes that are involved in mitochondrial energy metabolism (Wikipedia). Cardiolipin biosynthesis occurs mainly in the mitochondria, but there also exists an alternative synthesis route for CDP-diacylglycerol that takes place in the endoplasmic reticulum. This second route may supplement this pathway. All membrane-localized enzymes are coloured dark green in the image. First, dihydroxyacetone phosphate (or glycerone phosphate) from glycolysis is used by the cytosolic enzyme glycerol-3-phosphate dehydrogenase [NAD(+)] to synthesize sn-glycerol 3-phosphate. Second, the mitochondrial outer membrane enzyme glycerol-3-phosphate acyltransferase esterifies an acyl-group to the sn-1 position of sn-glycerol 3-phosphate to form 1-acyl-sn-glycerol 3-phosphate (lysophosphatidic acid or LPA). Third, the enzyme 1-acyl-sn-glycerol-3-phosphate acyltransferase converts LPA into phosphatidic acid (PA or 1,2-diacyl-sn-glycerol 3-phosphate) by esterifying an acyl-group to the sn-2 position of the glycerol backbone. PA is then transferred to the inner mitochondrial membrane to continue cardiolipin synthesis. Fourth, magnesium-dependent phosphatidate cytidylyltransferase catalyzes the conversion of PA into CDP-diacylglycerol. Fifth, CDP-diacylglycerol--glycerol-3-phosphate 3-phosphatidyltransferase synthesizes phosphatidylglycerophosphate (PGP). Sixth, phosphatidylglycerophosphatase and protein-tyrosine phosphatase dephosphorylates PGP to form phosphatidylglycerol (PG). Last, cardiolipin synthase catalyzes the synthesis of cardiolipin by transferring a phosphatidyl group from a second CDP-diacylglycerol to PG. It requires a divalent metal cation cofactor.

References:
PMID 3027100, PMID 3755721, PMID 3015943, PMID 1721057, PMID 16682971, PMID 16141072